# Taurine and hypotaurine metabolism - Chryseobacterium sp. PCH239
KEGG pathway chrh00430
Organism: Chryseobacterium sp. PCH239 (Prokaryotes > Bacteria > Bacteroidota > Chryseobacterium)
The steps and any description are KEGG's general ones. This genome's genes are matched to them by orthology.
Class: Metabolism > Metabolism of other amino acids

Reactions
- Taurine => 5-L-Glutamyl-taurine. (5-L-Glutamyl)-peptide + Taurine <=> Peptide + 5-L-Glutamyl-taurine (R01687, EC 2.3.2.2). Catalysed by gamma-glutamyltranspeptidase / glutathione hydrolase: ggt (KBP46_06990).
- L-Alanine <=> Pyruvate. L-Alanine + NAD+ + H2O <=> Pyruvate + Ammonia + NADH + H+ (R00396, EC 1.4.1.1). Catalysed by alanine dehydrogenase: KBP46_07970.
